Sulfur metabolism in Salmonella enterica subsp enterica serovar Hartford str 06 0676
Subsystem of AGORA2 Salmonella enterica subsp enterica serovar Hartford str 06 0676, a genome-scale metabolic model of Salmonella enterica subsp enterica serovar Hartford str 06 0676, version 2.01. It holds 13 reactions and 21 genes.

reaction | equation | compartment | EC | gene rule | PMID
ACOASL: S-Alkyl-L-cysteine S-oxide alkyl-sulfenate-lyase | S-Alkyl-L-cysteine S-oxide <=> 2-aminoacrylic acid + Alkyl sulfenate | cytosol | - | WP_000130259.1 or B387_RS0111025 | -
APSRmq: Adenosine phosphosulfate reductase (Menaquinol) | Menaquinol 8 + Phosphoadenosine phosphosulfate => 2 H+ + Menaquinone 8 + adenosine 3,5-bismonophosphate(4-) + Sulfite | cytosol | 1.8.4.8 | 1212557.4.4520_12.peg | -
TGAAGST: 3-Phosphoadenylylsulfate:triglucosyl-1-O-alkyl-2-O-acylglycerol 6-sulfotransferase | alpha-D-Glucosyl-1,6-alpha-D-glucosyl-1,6-alpha-D-glucosyl-1,3-1-O- alkyl-2-O-acylglycerol + Phosphoadenosine phosphosulfate <=> 6-Sulfo-alpha-D-glucosyl-1,6-alpha-D-glucosyl-1,6-alpha-D-glucosyl- 1,3-1-O-alkyl-2-O-acylglycerol + H+ + adenosine 3,5-bismonophosphate(4-) | cytosol | - | WP_000460259.1 or WP_000899632.1 | -
SULRi: sulfite reductase (NADPH2) | 5 H+ + 3 NADPH + Sulfite => 3 H2O + Hydrogen sulfide + 3 NADP+ | cytosol | 1.8.1.2 | 1212557.4.4521_14.peg or 1212557.4.4522_15.peg | -
TSULST: Thiosulfate thiol sulfurtransferase | 2 Reduced glutathione + thiosulfate(2-) <=> Oxidized glutathione + Hydrogen sulfide + Sulfite | cytosol | - | WP_000143859.1 | -
THSFST: Thiosulfate Sulfurtransferase | hydrogen cyanide + thiosulfate(2-) <=> H+ + Sulfite + thiocyanate | cytosol | 2.8.1.1 | B387_RS0107985 | -
H2O2OR: thiol-containing-reductant:hydroperoxide oxidoreductase | 2 Aryl thiol + Hydroperoxide <=> H2O + alcohol + Oxidized thiol-containing reductant (R-S-S-R) | cytosol | - | WP_000152297.1 or WP_001068686.1 | -
MESAAOR: 2-mercaptoethanesulfonate,acetoacetate:NADP+ oxidoreductase | Acetoacetate + Coenzyme M + NADP+ <=> CO2 + NADPH + 2-(2-Oxopropylthio)ethanesulfonate | cytosol | - | WP_000537406.1 | -
MPTGPH: S-Methyl-3-phospho-1-thio-D-glycerate phosphohydrolase | H2O + S-Methyl-3-phospho-1-thio-D-glycerate <=> H+ + S-Methyl-1-thio-D-glycerate + phosphate | cytosol | - | WP_001038038.1 or B387_RS0108190 | -
SACALDACT: Sulfoacetaldehyde acetyltransferase | phosphate + Sulfoacetaldehyde => Acetyl phosphate + H+ + Sulfite | cytosol | 2.3.3.15 | B387_RS0104955 or WP_000132745.1 | -
SADT2: Sulfate adenyltransferase | ATP + GTP + H2O + sulfate => 5-adenylyl sulfate(2-) + GDP + phosphate + Diphosphate | cytosol | 2.7.7.4 | (WP_000372384.1 or B387_RS0122295) and B387_RS0122290 | -
PAAMOR: AMP,sulfite:thioredoxin-disulfide oxidoreductase(adenosine-5-phosphosulfate-forming) | H2O + Phosphoadenosine phosphosulfate + Reduced thioredoxin => AMP + 2 H+ + phosphate + Sulfite + Oxidized thioredoxin | cytosol | 1.8.4.10 | B387_RS0122350 and unknown gene | -
TRDRr: Thioredoxin reductase (EC 1.8.1.9) | H+ + NADPH + Oxidized thioredoxin <=> NADP+ + Reduced thioredoxin | cytosol | 1.8.1.9 | B387_RS0109140 | -

Genes: WP_000130259.1, B387_RS0111025, 1212557.4.4520_12.peg, WP_000152297.1, WP_001068686.1, WP_000537406.1, WP_001038038.1, B387_RS0108190, B387_RS0122350, B387_RS0104955, WP_000132745.1, WP_000372384.1, B387_RS0122295, B387_RS0122290, 1212557.4.4521_14.peg, 1212557.4.4522_15.peg, WP_000460259.1, WP_000899632.1, B387_RS0107985, B387_RS0109140, WP_000143859.1